A KEGG organism pathway
Organism: Pseudomonas aeruginosa NCGM2.S1 (Prokaryotes > Bacteria > other Gammaproteobacteria > Pseudomonas)
Derived from the reference map by orthology, which does not show that the pathway is active here.

## Reaction sequence 1
(1) Acetyl-[acyl-carrier protein] + Malonyl-[acyl-carrier protein] => Acetoacetyl-[acp]. Acetyl-[acyl-carrier protein] + Malonyl-[acyl-carrier protein] <=> Acetoacetyl-[acp] + CO2 + Acyl-carrier protein (R04355, EC 2.3.1.179, 2.3.1.41). Catalysed by 3-oxoacyl-[acyl-carrier-protein] synthase I: NCGM2_0103, fabB (NCGM2_2500); 3-oxoacyl-[acyl-carrier-protein] synthase II: fabF2 (NCGM2_2266), fabF1 (NCGM2_4077).
(2) Acetoacetyl-[acp] <=> (3R)-3-Hydroxybutanoyl-[acyl-carrier protein]. (3R)-3-Hydroxybutanoyl-[acyl-carrier protein] + NADP+ <=> Acetoacetyl-[acp] + NADPH + H+ (R04533, EC 1.1.1.100). Catalysed by 3-oxoacyl-[acyl-carrier protein] reductase: fabG (NCGM2_0190), fabG (NCGM2_0746), fabG (NCGM2_1214), NCGM2_2355, fabG (NCGM2_4080), fabG (NCGM2_5290), fabG (NCGM2_6304).
(3) (3R)-3-Hydroxybutanoyl-[acyl-carrier protein] <=> But-2-enoyl-[acyl-carrier protein]. (3R)-3-Hydroxybutanoyl-[acyl-carrier protein] <=> But-2-enoyl-[acyl-carrier protein] + H2O (R04428, EC 4.2.1.59). Catalysed by 3-hydroxyacyl-[acyl-carrier protein] dehydratase / trans-2-decenoyl-[acyl-carrier protein] isomerase: fabA (NCGM2_2501); 3-hydroxyacyl-[acyl-carrier-protein] dehydratase: fabZ (NCGM2_4776).
(4) But-2-enoyl-[acyl-carrier protein] <=> Butyryl-[acp]. Butyryl-[acp] + NAD+ <=> But-2-enoyl-[acyl-carrier protein] + NADH + H+ (R04429, EC 1.3.1.9). Catalysed by enoyl-[acyl-carrier protein] reductase I: fabI (NCGM2_2718); enoyl-[acyl-carrier protein] reductase / trans-2-enoyl-CoA reductase (NAD+): NCGM2_4062. Alternatively: Butyryl-[acp] + NADP+ <=> But-2-enoyl-[acyl-carrier protein] + NADPH + H+ (R04430, EC 1.3.1.10). Catalysed by enoyl-[acyl-carrier protein] reductase I: fabI.
(5) Butyryl-[acp] + Malonyl-[acyl-carrier protein] => 3-Oxohexanoyl-[acp]. Butyryl-[acp] + Malonyl-[acyl-carrier protein] <=> 3-Oxohexanoyl-[acp] + CO2 + Acyl-carrier protein (R04952, EC 2.3.1.179, 2.3.1.41). Catalysed by 3-oxoacyl-[acyl-carrier-protein] synthase I: NCGM2_0103, fabB; 3-oxoacyl-[acyl-carrier-protein] synthase II: fabF2, fabF1.
(6) 3-Oxohexanoyl-[acp] <=> (3R)-3-Hydroxyhexanoyl-[acyl-carrier protein]. (3R)-3-Hydroxyhexanoyl-[acyl-carrier protein] + NADP+ <=> 3-Oxohexanoyl-[acp] + NADPH + H+ (R04953, EC 1.1.1.100). Catalysed by 3-oxoacyl-[acyl-carrier protein] reductase: fabG, NCGM2_2355.
(7) (3R)-3-Hydroxyhexanoyl-[acyl-carrier protein] <=> trans-Hex-2-enoyl-[acp]. (3R)-3-Hydroxyhexanoyl-[acyl-carrier protein] <=> trans-Hex-2-enoyl-[acp] + H2O (R04954, EC 4.2.1.59). Catalysed by 3-hydroxyacyl-[acyl-carrier protein] dehydratase / trans-2-decenoyl-[acyl-carrier protein] isomerase: fabA; 3-hydroxyacyl-[acyl-carrier-protein] dehydratase: fabZ.
(8) trans-Hex-2-enoyl-[acp] <=> Hexanoyl-[acp]. Hexanoyl-[acp] + NAD+ <=> trans-Hex-2-enoyl-[acp] + NADH + H+ (R04955, EC 1.3.1.9). Catalysed by enoyl-[acyl-carrier protein] reductase I: fabI; enoyl-[acyl-carrier protein] reductase / trans-2-enoyl-CoA reductase (NAD+): NCGM2_4062. Alternatively: Hexanoyl-[acp] + NADP+ <=> trans-Hex-2-enoyl-[acp] + NADPH + H+ (R04956, EC 1.3.1.10). Catalysed by enoyl-[acyl-carrier protein] reductase I: fabI.
(9) Hexanoyl-[acp] + Malonyl-[acyl-carrier protein] => 3-Oxooctanoyl-[acp]. Hexanoyl-[acp] + Malonyl-[acyl-carrier protein] <=> 3-Oxooctanoyl-[acp] + CO2 + Acyl-carrier protein (R04957, EC 2.3.1.179, 2.3.1.41). Catalysed by 3-oxoacyl-[acyl-carrier-protein] synthase I: NCGM2_0103, fabB; 3-oxoacyl-[acyl-carrier-protein] synthase II: fabF2, fabF1.
(10) 3-Oxooctanoyl-[acp] <=> (3R)-3-Hydroxyoctanoyl-[acyl-carrier protein]. (3R)-3-Hydroxyoctanoyl-[acyl-carrier protein] + NADP+ <=> 3-Oxooctanoyl-[acp] + NADPH + H+ (R04536, EC 1.1.1.100). Catalysed by 3-oxoacyl-[acyl-carrier protein] reductase: fabG, NCGM2_2355.
(11) (3R)-3-Hydroxyoctanoyl-[acyl-carrier protein] <=> trans-Oct-2-enoyl-[acp]. (3R)-3-Hydroxyoctanoyl-[acyl-carrier protein] <=> trans-Oct-2-enoyl-[acp] + H2O (R04537, EC 4.2.1.59). Catalysed by 3-hydroxyacyl-[acyl-carrier protein] dehydratase / trans-2-decenoyl-[acyl-carrier protein] isomerase: fabA; 3-hydroxyacyl-[acyl-carrier-protein] dehydratase: fabZ.
(12) trans-Oct-2-enoyl-[acp] <=> Octanoyl-[acp]. Octanoyl-[acp] + NAD+ <=> trans-Oct-2-enoyl-[acp] + NADH + H+ (R04958, EC 1.3.1.9). Catalysed by enoyl-[acyl-carrier protein] reductase I: fabI; enoyl-[acyl-carrier protein] reductase / trans-2-enoyl-CoA reductase (NAD+): NCGM2_4062. Alternatively: Octanoyl-[acp] + NADP+ <=> trans-Oct-2-enoyl-[acp] + NADPH + H+ (R04959, EC 1.3.1.10). Catalysed by enoyl-[acyl-carrier protein] reductase I: fabI.
(13) Octanoyl-[acp] + Malonyl-[acyl-carrier protein] => 3-Oxodecanoyl-[acp]. Octanoyl-[acp] + Malonyl-[acyl-carrier protein] <=> 3-Oxodecanoyl-[acp] + CO2 + Acyl-carrier protein (R04960, EC 2.3.1.179, 2.3.1.41). Catalysed by 3-oxoacyl-[acyl-carrier-protein] synthase I: NCGM2_0103, fabB; 3-oxoacyl-[acyl-carrier-protein] synthase II: fabF2, fabF1.
(14) 3-Oxodecanoyl-[acp] <=> (3R)-3-Hydroxydecanoyl-[acyl-carrier protein]. (3R)-3-Hydroxydecanoyl-[acyl-carrier protein] + NADP+ <=> 3-Oxodecanoyl-[acp] + NADPH (R04534, EC 1.1.1.100). Catalysed by 3-oxoacyl-[acyl-carrier protein] reductase: fabG, NCGM2_2355.
(15) (3R)-3-Hydroxydecanoyl-[acyl-carrier protein] <=> trans-Dec-2-enoyl-[acp]. (3R)-3-Hydroxydecanoyl-[acyl-carrier protein] <=> trans-Dec-2-enoyl-[acp] + H2O (R04535, EC 4.2.1.59). Catalysed by 3-hydroxyacyl-[acyl-carrier protein] dehydratase / trans-2-decenoyl-[acyl-carrier protein] isomerase: fabA; 3-hydroxyacyl-[acyl-carrier-protein] dehydratase: fabZ.
(16) trans-Dec-2-enoyl-[acp] <=> Decanoyl-[acp]. Decanoyl-[acp] + NAD+ <=> trans-Dec-2-enoyl-[acp] + NADH + H+ (R04961, EC 1.3.1.9). Catalysed by enoyl-[acyl-carrier protein] reductase I: fabI; enoyl-[acyl-carrier protein] reductase / trans-2-enoyl-CoA reductase (NAD+): NCGM2_4062. Alternatively: Decanoyl-[acp] + NADP+ <=> trans-Dec-2-enoyl-[acp] + NADPH + H+ (R04962, EC 1.3.1.10). Catalysed by enoyl-[acyl-carrier protein] reductase I: fabI.
(17) Decanoyl-[acp] + Malonyl-[acyl-carrier protein] => 3-Oxododecanoyl-[acp]. Decanoyl-[acp] + Malonyl-[acyl-carrier protein] <=> 3-Oxododecanoyl-[acp] + CO2 + Acyl-carrier protein (R04963, EC 2.3.1.179, 2.3.1.41). Catalysed by 3-oxoacyl-[acyl-carrier-protein] synthase I: NCGM2_0103, fabB; 3-oxoacyl-[acyl-carrier-protein] synthase II: fabF2, fabF1.
(18) 3-Oxododecanoyl-[acp] <=> (3R)-3-Hydroxydodecanoyl-[acyl-carrier protein]. (3R)-3-Hydroxydodecanoyl-[acyl-carrier protein] + NADP+ <=> 3-Oxododecanoyl-[acp] + NADPH + H+ (R04964, EC 1.1.1.100). Catalysed by 3-oxoacyl-[acyl-carrier protein] reductase: fabG, NCGM2_2355.
(19) (3R)-3-Hydroxydodecanoyl-[acyl-carrier protein] <=> trans-Dodec-2-enoyl-[acp]. (3R)-3-Hydroxydodecanoyl-[acyl-carrier protein] <=> trans-Dodec-2-enoyl-[acp] + H2O (R04965, EC 4.2.1.59). Catalysed by 3-hydroxyacyl-[acyl-carrier protein] dehydratase / trans-2-decenoyl-[acyl-carrier protein] isomerase: fabA; 3-hydroxyacyl-[acyl-carrier-protein] dehydratase: fabZ.
(20) trans-Dodec-2-enoyl-[acp] <=> Dodecanoyl-[acyl-carrier protein]. Dodecanoyl-[acyl-carrier protein] + NAD+ <=> trans-Dodec-2-enoyl-[acp] + NADH + H+ (R04724, EC 1.3.1.9). Catalysed by enoyl-[acyl-carrier protein] reductase I: fabI; enoyl-[acyl-carrier protein] reductase / trans-2-enoyl-CoA reductase (NAD+): NCGM2_4062. Alternatively: Dodecanoyl-[acyl-carrier protein] + NADP+ <=> trans-Dodec-2-enoyl-[acp] + NADPH + H+ (R04725, EC 1.3.1.10). Catalysed by enoyl-[acyl-carrier protein] reductase I: fabI.
(21) Dodecanoyl-[acyl-carrier protein] + Malonyl-[acyl-carrier protein] => 3-Oxotetradecanoyl-[acp]. Dodecanoyl-[acyl-carrier protein] + Malonyl-[acyl-carrier protein] <=> 3-Oxotetradecanoyl-[acp] + CO2 + Acyl-carrier protein (R04726, EC 2.3.1.179, 2.3.1.41). Catalysed by 3-oxoacyl-[acyl-carrier-protein] synthase I: NCGM2_0103, fabB; 3-oxoacyl-[acyl-carrier-protein] synthase II: fabF2, fabF1.
(22) 3-Oxotetradecanoyl-[acp] <=> (3R)-3-Hydroxytetradecanoyl-[acyl-carrier protein]. (3R)-3-Hydroxytetradecanoyl-[acyl-carrier protein] + NADP+ <=> 3-Oxotetradecanoyl-[acp] + NADPH + H+ (R04566, EC 1.1.1.100). Catalysed by 3-oxoacyl-[acyl-carrier protein] reductase: fabG, NCGM2_2355.
(23) (3R)-3-Hydroxytetradecanoyl-[acyl-carrier protein] <=> trans-Tetradec-2-enoyl-[acp]. (3R)-3-Hydroxytetradecanoyl-[acyl-carrier protein] <=> trans-Tetradec-2-enoyl-[acp] + H2O (R04568, EC 4.2.1.59). Catalysed by 3-hydroxyacyl-[acyl-carrier protein] dehydratase / trans-2-decenoyl-[acyl-carrier protein] isomerase: fabA; 3-hydroxyacyl-[acyl-carrier-protein] dehydratase: fabZ.
(24) trans-Tetradec-2-enoyl-[acp] <=> Tetradecanoyl-[acp]. Tetradecanoyl-[acp] + NAD+ <=> trans-Tetradec-2-enoyl-[acp] + NADH + H+ (R04966, EC 1.3.1.9). Catalysed by enoyl-[acyl-carrier protein] reductase I: fabI; enoyl-[acyl-carrier protein] reductase / trans-2-enoyl-CoA reductase (NAD+): NCGM2_4062. Alternatively: Tetradecanoyl-[acp] + NADP+ <=> trans-Tetradec-2-enoyl-[acp] + NADPH + H+ (R04967, EC 1.3.1.10). Catalysed by enoyl-[acyl-carrier protein] reductase I: fabI.
(25) Tetradecanoyl-[acp] + Malonyl-[acyl-carrier protein] => 3-Oxohexadecanoyl-[acp]. Tetradecanoyl-[acp] + Malonyl-[acyl-carrier protein] <=> 3-Oxohexadecanoyl-[acp] + CO2 + Acyl-carrier protein (R04968, EC 2.3.1.179, 2.3.1.41). Catalysed by 3-oxoacyl-[acyl-carrier-protein] synthase I: NCGM2_0103, fabB; 3-oxoacyl-[acyl-carrier-protein] synthase II: fabF2, fabF1.
(26) 3-Oxohexadecanoyl-[acp] <=> (3R)-3-Hydroxypalmitoyl-[acyl-carrier protein]. (3R)-3-Hydroxypalmitoyl-[acyl-carrier protein] + NADP+ <=> 3-Oxohexadecanoyl-[acp] + NADPH + H+ (R04543, EC 1.1.1.100). Catalysed by 3-oxoacyl-[acyl-carrier protein] reductase: fabG, NCGM2_2355.
(27) (3R)-3-Hydroxypalmitoyl-[acyl-carrier protein] <=> trans-Hexadec-2-enoyl-[acp]. (3R)-3-Hydroxypalmitoyl-[acyl-carrier protein] <=> trans-Hexadec-2-enoyl-[acp] + H2O (R04544, EC 4.2.1.59). Catalysed by 3-hydroxyacyl-[acyl-carrier protein] dehydratase / trans-2-decenoyl-[acyl-carrier protein] isomerase: fabA; 3-hydroxyacyl-[acyl-carrier-protein] dehydratase: fabZ.
(28) trans-Hexadec-2-enoyl-[acp] <=> Hexadecanoyl-[acp]. Hexadecanoyl-[acp] + NAD+ <=> trans-Hexadec-2-enoyl-[acp] + NADH + H+ (R04969, EC 1.3.1.9). Catalysed by enoyl-[acyl-carrier protein] reductase I: fabI; enoyl-[acyl-carrier protein] reductase / trans-2-enoyl-CoA reductase (NAD+): NCGM2_4062. Alternatively: Hexadecanoyl-[acp] + NADP+ <=> trans-Hexadec-2-enoyl-[acp] + NADPH + H+ (R04970, EC 1.3.1.10). Catalysed by enoyl-[acyl-carrier protein] reductase I: fabI.

## Reaction sequence 2 (genes listed for only part of it)
(1) Acetyl-CoA <=> Malonyl-CoA. ATP + Acetyl-CoA + HCO3- <=> ADP + Orthophosphate + Malonyl-CoA (R00742, EC 6.4.1.2). Catalysed by acetyl-CoA carboxylase, biotin carboxylase subunit: accC (NCGM2_0680), accC (NCGM2_5702); acetyl-CoA carboxylase carboxyl transferase subunit alpha: accA (NCGM2_4770); acetyl-CoA carboxylase carboxyl transferase subunit beta: accD (NCGM2_4235); acetyl-CoA carboxylase biotin carboxyl carrier protein: accB (NCGM2_0681), NCGM2_5703.
(2) Malonyl-CoA => Malonyl-[acyl-carrier protein]. Malonyl-CoA + Acyl-carrier protein <=> CoA + Malonyl-[acyl-carrier protein] (R01626, EC 2.3.1.39). Catalysed by [acyl-carrier-protein] S-malonyltransferase: fabD (NCGM2_4081).
(3) From the substrate of step 1: Acetyl-CoA => Acetyl-[acyl-carrier protein]. Reaction R01624. No gene is listed for this step.
(4) Acetyl-[acyl-carrier protein] + Malonyl-[acyl-carrier protein] => Acetoacetyl-[acp]. Reaction R04355 (NCGM2_0103, fabB, fabF2, fabF1), as in step 1 of reaction sequence 1.
  Alternative to steps 3-4: Acetyl-CoA + Malonyl-[acyl-carrier protein] => Acetoacetyl-[acp]. Acetyl-CoA + Malonyl-[acyl-carrier protein] <=> Acetoacetyl-[acp] + CoA + CO2 (R10707, EC 2.3.1.180). Catalysed by 3-oxoacyl-[acyl-carrier-protein] synthase III: NCGM2_1952, fabH2 (NCGM2_4463); acetoacetyl-[acyl-carrier protein] synthase: NCGM2_5930.

## Further reactions
  Hexadecanoic acid => Palmitoyl-CoA. ATP + Hexadecanoic acid + CoA <=> AMP + Palmitoyl-CoA + Diphosphate (R01280, EC 6.2.1.3). Catalysed by long-chain-fatty-acid---CoA ligase: NCGM2_2508, fadD1 (NCGM2_4427), fadD2 (NCGM2_4428).
  Acyl-[acyl-carrier protein] + Malonyl-[acyl-carrier protein] => 3-Oxoacyl-[acyl-carrier protein]. Acyl-[acyl-carrier protein] + Malonyl-[acyl-carrier protein] <=> 3-Oxoacyl-[acyl-carrier protein] + CO2 + Acyl-carrier protein (R02768, EC 2.3.1.179, 2.3.1.41). Catalysed by 3-oxoacyl-[acyl-carrier-protein] synthase I: NCGM2_0103, fabB; 3-oxoacyl-[acyl-carrier-protein] synthase II: fabF2, fabF1.
  3-Oxoacyl-[acyl-carrier protein] <=> (3R)-3-Hydroxyacyl-[acyl-carrier protein]. (3R)-3-Hydroxyacyl-[acyl-carrier protein] + NADP+ <=> 3-Oxoacyl-[acyl-carrier protein] + NADPH + H+ (R02767, EC 1.1.1.100). Catalysed by 3-oxoacyl-[acyl-carrier protein] reductase: fabG, NCGM2_2355.
  (3R)-3-Hydroxyacyl-[acyl-carrier protein] <=> trans-2,3-Dehydroacyl-[acyl-carrier protein]. (3R)-3-Hydroxyacyl-[acyl-carrier protein] <=> trans-2,3-Dehydroacyl-[acyl-carrier protein] + H2O (R10208, EC 4.2.1.59). Catalysed by 3-hydroxyacyl-[acyl-carrier protein] dehydratase / trans-2-decenoyl-[acyl-carrier protein] isomerase: fabA; 3-hydroxyacyl-[acyl-carrier-protein] dehydratase: fabZ.
  trans-2,3-Dehydroacyl-[acyl-carrier protein] <=> Acyl-[acyl-carrier protein]. Acyl-[acyl-carrier protein] + NAD+ <=> trans-2,3-Dehydroacyl-[acyl-carrier protein] + NADH + H+ (R01403, EC 1.3.1.9). Catalysed by enoyl-[acyl-carrier protein] reductase I: fabI; enoyl-[acyl-carrier protein] reductase / trans-2-enoyl-CoA reductase (NAD+): NCGM2_4062.
  trans-2,3-Dehydroacyl-[acyl-carrier protein] <=> Acyl-[acyl-carrier protein]. Acyl-[acyl-carrier protein] + NADP+ <=> trans-2,3-Dehydroacyl-[acyl-carrier protein] + NADPH + H+ (R01404, EC 1.3.1.10). Catalysed by enoyl-[acyl-carrier protein] reductase I: fabI.
  Hexadecanoyl-[acp] + Malonyl-[acyl-carrier protein] => 3-Oxostearoyl-[acp]. Hexadecanoyl-[acp] + Malonyl-[acyl-carrier protein] <=> 3-Oxostearoyl-[acp] + Acyl-carrier protein + CO2 (R07762, EC 2.3.1.179, 2.3.1.41). Catalysed by 3-oxoacyl-[acyl-carrier-protein] synthase I: NCGM2_0103, fabB; 3-oxoacyl-[acyl-carrier-protein] synthase II: fabF2, fabF1.
  3-Oxostearoyl-[acp] <=> (3R)-3-Hydroxyoctadecanoyl-[acyl-carrier protein]. 3-Oxostearoyl-[acp] + NADPH + H+ <=> (3R)-3-Hydroxyoctadecanoyl-[acyl-carrier protein] + NADP+ (R07763, EC 1.1.1.100). Catalysed by 3-oxoacyl-[acyl-carrier protein] reductase: fabG, NCGM2_2355.
  (3R)-3-Hydroxyoctadecanoyl-[acyl-carrier protein] <=> (2E)-Octadecenoyl-[acp]. (3R)-3-Hydroxyoctadecanoyl-[acyl-carrier protein] <=> (2E)-Octadecenoyl-[acp] + H2O (R07764, EC 2.3.1.-, 4.2.1.-). Catalysed by 3-hydroxyacyl-[acyl-carrier-protein] dehydratase: fabZ.
  (2E)-Octadecenoyl-[acp] <=> Octadecanoyl-[acyl-carrier protein]. (2E)-Octadecenoyl-[acp] + NADH + H+ <=> Octadecanoyl-[acyl-carrier protein] + NAD+ (R07765, EC 1.3.1.9). Catalysed by enoyl-[acyl-carrier protein] reductase I: fabI.
  trans-Dec-2-enoyl-[acp] <=> cis-Dec-3-enoyl-[acp] (R07639, EC 5.3.3.14). Catalysed by 3-hydroxyacyl-[acyl-carrier protein] dehydratase / trans-2-decenoyl-[acyl-carrier protein] isomerase: fabA.
  Long-chain fatty acid => Long-chain acyl-CoA. ATP + Long-chain fatty acid + CoA <=> AMP + Diphosphate + Long-chain acyl-CoA (R00390, EC 6.2.1.3). Catalysed by long-chain-fatty-acid---CoA ligase: NCGM2_2508, fadD1, fadD2.

## Other genes on the map
  NCGM2_2787: putative acyl carrier protein [K02078]
  acpP (NCGM2_4079): acyl carrier protein [K02078]
  NCGM2_4464: putative acyl carrier protein [K02078]

The pathway described above: Fatty acid biosynthesis - Pseudomonas aeruginosa NCGM2.S1
KEGG pathway pnc00061
Class: Metabolism > Lipid metabolism

## Modules complete in this genome
  beta-Oxidation, acyl-CoA synthesis (M00086)
  Fatty acid biosynthesis, initiation (M00082)
  Fatty acid biosynthesis, elongation (M00083)
